Lactobacillus fermentum strain NCC2970 (Tjmoutinho/Lactobacillus): Geraniol degradation
Organism: Limosilactobacillus fermentum
4 reactions and 2 genes.
The model file names no subsystems; reactions are grouped by the subsystem or pathway that their identifiers have in BiGG, VMH, KEGG or MetaCyc, so a group may be only a fragment of its pathway.

- H2O + NAD + Geranial ⇌ NADH + 2 H+ + Geranic acid in the cytosol. rxn07875 (EC 1.2.1.-, 1.2.1.86), encoded by 1613__SBML_DOTpSBML_DOT__peg_._1819.
- H2O + NAD + (R)-(+)-Citronellal ⇌ NADH + 2 H+ + Citronellate in the cytosol. rxn07876 (EC 1.2.1.-), encoded by 1613__SBML_DOTpSBML_DOT__peg_._1819.
- H2O + NAD + (S)-(-)-Citronellal ⇌ NADH + 2 H+ + Citronellate in the cytosol. rxn07885 (EC 1.2.1.-), encoded by 1613__SBML_DOTpSBML_DOT__peg_._1819.
- NAD + 3-Hydroxy-5-methylhex-4-enoyl-CoA ⇌ NADH + H+ + 5-Methyl-3-oxo-4-hexenoyl-CoA in the cytosol. 3-hydroxy-5-methylhex-4-enoyl-CoA:NAD+ oxidoreductase (EC 1.1.1.35), encoded by 1613__SBML_DOTpSBML_DOT__peg_._20.

Genes: 1613__SBML_DOTpSBML_DOT__peg_._1819, 1613__SBML_DOTpSBML_DOT__peg_._20